One subsystem of AGORA2 Campylobacter jejuni subsp jejuni CF93 6, a genome-scale metabolic model of Campylobacter jejuni subsp jejuni CF93 6, version 2.01: 20 reactions and 23 genes.

- FADH2 + Ubiquinone-8 ⇌ FAD + Ubiquinol-8 in the cytosol. succinate dehyrdogenase (EC 1.3.99.1), encoded by (CJJCF936_RS07960 or CJJCF936_RS07805) and (WP_002858522.1 or CJJCF936_RS07810 or CJJCF936_RS07965).
- Citrate ⇌ cis-Aconitate + H2O in the cytosol. aconitase (half-reaction A, Citrate hydro-lyase) (EC 4.2.1.3), encoded by CJJCF936_RS02425.
- cis-Aconitate + H2O ⇌ Isocitrate in the cytosol. aconitase (half-reaction B, Isocitrate hydro-lyase) (EC 4.2.1.3), encoded by CJJCF936_RS02425.
- Isocitrate + NADP+ → 2-Oxoglutarate + CO2 + NADPH in the cytosol. Isocitrate Dehydrogenase (NADP) (EC 1.1.1.42), no gene assigned.
- CO2 + Reduced ferredoxin + Succinyl-CoA ⇌ 2-Oxoglutarate + CoA + Oxidized ferredoxin + H+ in the cytosol. 2-oxoglutarate synthase (rev) (EC 1.2.7.3), encoded by CJJCF936_RS07330 or CJJCF936_RS07320 or CJJCF936_RS07325 or CJJCF936_RS07335.
- Acetyl-CoA + H2O + Oxaloacetate → Citrate + CoA + H+ in the cytosol. citrate synthase (EC 2.3.3.1, 2.3.3.16, 2.3.3.3), no gene assigned.
- Citrate + CoA + H+ ⇌ Acetyl-CoA + H2O + Oxaloacetate in the cytosol. Oxaloacetate synthase, reversible (EC 2.3.3.1, 2.3.3.3, 4.1.3.7), encoded by CJJCF936_RS06885 or (CJJCF936_RS00875 or WP_002853134.1).
- L-malate + NAD+ ⇌ H+ + NADH + Oxaloacetate in the cytosol. Malate Dehydrogenase (EC 1.1.1.299, 1.1.1.37), encoded by (CJJCF936_RS07350 or WP_002858544.1) or (WP_002858544.1 or CJJCF936_RS07350).
- ITP(3-) + Oxaloacetate → CO2 + IDP(3-) + Phosphoenolpyruvate in the cytosol. ITP oxaloacetate carboxy lyase adding ITP phosphoenolpyruvate forming, irreversible, encoded by CJJCF936_RS02360.
- ATP + Oxaloacetate ⇌ ADP + CO2 + Phosphoenolpyruvate in the cytosol. phosphoenolpyruvate carboxykinase (EC 4.1.1.49), encoded by CJJCF936_RS00295.
- Fumarate + Menaquinol 8 → Menaquinone 8 + Succinate in the cytosol. fumarate reductase (EC 1.3.99.1), encoded by (CJJCF936_RS07810 or WP_002858522.1 or CJJCF936_RS07965) or unknown genes and WP_002854193.1 and unknown genes or ((CJJCF936_RS07965 or CJJCF936_RS07810 or WP_002858522.1) and (CJJCF936_RS07960 or CJJCF936_RS07805)).
- L-malate + Menaquinone 8 → Menaquinol 8 + Oxaloacetate in the cytosol. Malate dehydrogenase (menaquinone 8 as acceptor) (EC 1.1.5.4), encoded by CJJCF936_RS08045 or WP_002854402.1.
- FAD + Succinate ⇌ FADH2 + Fumarate in the cytosol. succinate dehydrogenase (EC 1.3.5.2), encoded by ((CJJCF936_RS07960 or CJJCF936_RS07805) and (CJJCF936_RS07965 or WP_002858522.1 or CJJCF936_RS07810) and unknown gene) or WP_002854193.1.
- 2-Demethylmenaquinol 8 + Fumarate → 2-Demethylmenaquinone 8 + Succinate in the cytosol. fumarate reductase (EC 1.3.99.1), encoded by (CJJCF936_RS07810 or WP_002858522.1 or CJJCF936_RS07965) or unknown genes and WP_002854193.1 and unknown genes or ((WP_002858522.1 or CJJCF936_RS07810 or CJJCF936_RS07965) and (CJJCF936_RS07960 or CJJCF936_RS07805)).
- Ubiquinone-8 + Succinate → Fumarate + Ubiquinol-8 in the cytosol. succinate dehydrogenase (irreversible) (EC 1.3.5.2), encoded by (CJJCF936_RS07965 or CJJCF936_RS07810 or WP_002858522.1) or unknown genes and WP_002854193.1) or ((CJJCF936_RS07965 or WP_002858522.1 or CJJCF936_RS07810) and (CJJCF936_RS07805 or CJJCF936_RS07960)).
- Fumarate + Ubiquinol-8 → Ubiquinone-8 + Succinate in the cytosol. fumarate reductase (EC 1.3.99.1), no gene assigned.
- ATP + CoA + Succinate ⇌ ADP + phosphate + Succinyl-CoA in the cytosol. succinyl-CoA synthetase (ADP-forming) (EC 6.2.1.5), encoded by CJJCF936_RS07345 and CJJCF936_RS07340.
- Fumarate + H2O ⇌ L-malate in the cytosol. Fumarase (EC 4.2.1.2), encoded by CJJCF936_RS03250.
- FAD + L-malate → FADH2 + Oxaloacetate in the cytosol. (S)-Malate:FAD oxidoreductase, irreversible, encoded by CJJCF936_RS08045 or WP_002854402.1.
- L-malate + Ubiquinone-8 → Oxaloacetate + Ubiquinol-8 in the cytosol. Malate dehydrogenase (ubiquinone 8 as acceptor) (EC 1.1.5.4), encoded by CJJCF936_RS08045 or WP_002854402.1.

Subsystem: Citric acid cycle